One subsystem of AGORA2 Escherichia coli 99 1762, a genome-scale metabolic model of Escherichia coli 99 1762, version 2.01: 4 reactions and 9 genes.

- NAD+ + All-trans-Retinol <-> H+ + NADH + All-trans-Retinal in the cytosol. Retinol Dehydrogenase (All-Trans) (EC 1.1.1.1, 1.1.1.105), encoded by BC32_RS00190 or BC32_RS23925 or BC32_RS14465 or BC32_RS15725 or BC32_RS21255.
- All-trans-Retinol <-> 11-cis-retinol in the cytosol. Retinol Isomerase (11-Cis) (EC 5.2.1.7), encoded by WP_001216325.1.
- Palmitoyl-CoA (n-C16:0CoA) + 11-cis-retinol <-> 11-Cis-Retinyl-Palmitate + CoA in the cytosol. Long-Chain-Alcohol O-Fatty-Acyltransferase (EC 2.3.1.75, 2.3.1.76, 2.3.1.135), encoded by WP_000582946.1 or BC32_RS09865 or WP_000086716.1.
- Acyl coenzyme A + All-trans-Retinol <-> Retinyl Ester + CoA + H+ in the cytosol. Acyl-CoA:retinol O-acyltransferase, encoded by BC32_RS09865 or WP_000582946.1 or WP_000086716.1.

Genes: WP_000582946.1, BC32_RS09865, WP_000086716.1, BC32_RS00190, BC32_RS23925, BC32_RS14465, BC32_RS15725, BC32_RS21255, WP_001216325.1

Subsystem: Vitamin A metabolism